Sulfur metabolism in Corynebacterium jeikeium (strain K411)
Subsystem of Path2Models BMID000000141918, a genome-scale metabolic model of Corynebacterium jeikeium (strain K411). It holds 13 reactions and 14 genes.
The model assigns no subsystems; reactions are grouped by the KEGG pathway of their KEGG reaction, so a group may be only a fragment of its pathway. Arrows are two-way because the pipeline did not curate directions.

- acetate + L-cysteine zwitterion <=> O-acetyl-L-serine zwitterion + hydrogen sulfide in the intracellular. O3-acetyl-L-serine:hydrogen-sulfide 2-amino-2-carboxyethyltransferase (EC 2.5.1.47, 2.5.1.49, 2.5.1.65, 4.2.99.8), encoded by jk0394. KEGG R00897.
- CoA + O-acetyl-L-serine zwitterion <=> acetyl-CoA(4-) + L-serine in the intracellular. acetyl-CoA:L-serine O-acetyltransferase (EC 2.3.1.30), encoded by jk0393. KEGG R00586.
- O-succinyl-L-homoserinate(1-) + hydrogen sulfide <=> homocysteine zwitterion + succinate(2-) in the intracellular. O4-succinyl-L-homoserine:hydrogen sulfide S-(3-amino-3-carboxypropyl)transferase (EC 2.5.1.-, 2.5.1.48, 4.2.99.9), encoded by jk0055. KEGG R01288.
- 8 H(+) + 3 reduced ferredoxin + HSO(3)(-) <=> 3 oxidized ferredoxin + 3 H2O + hydrogen sulfide in the intracellular. Hydrogen-sulfide:ferredoxin oxidoreductase (EC 1.8.7.1), encoded by jk0243 or MetaCyc_GJ8V_249_MONOMER. KEGG R00859.
- 3 H2O + 3 NADP(+) + hydrogen sulfide <=> 3 H(+) + 3 NADPH + HSO(3)(-) in the intracellular. hydrogen-sulfide:NADP+ oxidoreductase (EC 1.8.1.2, 1.8.2.2), encoded by jk0243 or MetaCyc_GJ8V_249_MONOMER. KEGG R00858.
- H(+) + thioredoxin disulfide + adenosine 3',5'-bisphosphate + HSO(3)(-) <=> thioredoxin + 3'-phosphoadenosine-5'-phosphosulfate in the intracellular. adenosine 3',5'-bisphosphate,sulfite:oxidized-thioredoxin oxidoreductase (3'-phosphoadenosine-5'-phosphosulfate -forming) (EC 1.8.4.8), encoded by jk0245 or MetaCyc_GJ8V_249_MONOMER or MetaCyc_GJ8V_251_MONOMER. KEGG R02021.
- H2O + 3'-phosphoadenosine-5'-phosphosulfate <=> adenosine 5'-phosphosulfate + phosphate in the intracellular. 3'-Phospho-5'-adenylyl sulfate 3'-phosphohydrolase (EC 3.1.3.7), encoded by jk0444. KEGG R00508.
- H(+) + ATP + sulfate <=> diphosphate(3-) + adenosine 5'-phosphosulfate in the intracellular. ATP:sulfate adenylyltransferase (EC 2.7.7.4), encoded by jk0246 or jk0247 or MetaCyc_GJ8V_252_MONOMER or MetaCyc_GJ8V_253_MONOMER. KEGG R00529.
- H(+) + 3'-phosphoadenosine-5'-phosphosulfate + ADP <=> adenosine 5'-phosphosulfate + ATP in the intracellular. ATP:adenylylsulfate 3'-phosphotransferase (EC 2.7.1.25), encoded by jk0444 or MetaCyc_GJ8V_253_MONOMER. KEGG R00509.
- H(+) + sulfate + ADP <=> adenosine 5'-phosphosulfate + phosphate in the intracellular. ADP:sulfate adenylyltransferase (EC 2.7.7.5), encoded by jk0246 or jk0247. KEGG R00530.
- H2O + adenosine 5'-phosphosulfate <=> 2 H(+) + AMP + sulfate in the intracellular. Adenylylsulfate sulfohydrolase (EC 3.6.2.1), encoded by jk0246 or jk0247. KEGG R00531.
- 3 H2O + hydrogen sulfide + an oxidized electron acceptor <=> 6 H(+) + AH2 + HSO(3)(-) in the intracellular. hydrogen-sulfide:acceptor oxidoreductase (EC 1.8.99.1), encoded by jk0243 or MetaCyc_GJ8V_249_MONOMER. KEGG R00861.
- H(+) + hydrogen cyanide + trioxidosulfanidosulfate(1-) <=> H(+) + isothiocyanic acid + HSO(3)(-) in the intracellular. thiosulfate:cyanide sulfurtranserase (EC 2.8.1.1), encoded by MetaCyc_GJ8V_211_MONOMER or MetaCyc_GJ8V_1717_MONOMER. KEGG R01931.